21025 (SBRG/Pseudomonas_putida_GEMs): Alternate Carbon and Nitrogen source, Hydroxy proline metabolism
Organism: an organism or community that the file does not name
3 reactions and 3 genes.
The model file names no subsystems; reactions are grouped by the subsystem or pathway that their identifiers have in BiGG, VMH, KEGG or MetaCyc, so a group may be only a fragment of its pathway.

1. 4 hydroxyproline epimerase, EC 5.1.1.8
   Trans 4 Hydroxy L proline <-> Cis 4 Hydroxy D proline  (cytosol)
   Genes: PP_1258

2. cis 4 hydroxy D proline oxidase
   Cis 4 Hydroxy D proline + 2 Ferricytochrome c -> 1 pyrroline 4 hydroxy 2 carboxylate + 2 Ferrocytochrome c + H+  (cytosol)
   Genes: PP_1255

3. 1 Pyrroline 4 hydroxy 2 carboxylate aminohydrolase decyclizing, EC 3.5.4.22
   1 pyrroline 4 hydroxy 2 carboxylate + H2O + H+ -> 2 5 Dioxopentanoate + Ammonium  (cytosol)
   Genes: PP_1257

Genes: PP_1257, PP_1255, PP_1258